m9-EX_glyc_e:5.0-deletion_Ar2Context_Model (extrevaro/e-merlin): Intracellular demand
Organism: Escherichia coli str. K-12 substr. MG1655
4 reactions.
The model file names no subsystems; reactions are grouped by the subsystem or pathway that their identifiers have in BiGG, VMH, KEGG or MetaCyc, so a group may be only a fragment of its pathway.

Boundary reactions, cytosol, leaves the system: P-Cresol; 5'-deoxyribose; S-Adenosyl-4-methylthio-2-oxobutanoate; (2R,4S)-2-methyl-2,3,3,4-tetrahydroxytetrahydrofuran.